seleno-amino acid detoxification and volatilization III in an organism or community that the file does not name
Subsystem of filtered-Reactions.tbl (DriesClose/Validation-PaRMMoSaHN), a genome-scale metabolic model of an organism or community that the file does not name. It holds 4 reactions and 7 genes.

reaction | equation | compartment | EC | gene rule | PMID
rxn00456_c0: L-methionine methanethiol-lyase (deaminating;2-oxobutanoate-forming) | H2O + L-Methionine => NH3 + MTTL + 2-Oxobutyrate | cytosol | 4.4.1.11 | HFBJIN_01355 or HFBJIN_01360 or HFBJIN_03310 or HFBJIN_03375 or HFBJIN_03410 or HFBJIN_04290 or HFBJIN_18215 | -
rxn03263_c0: Selenomethionine methanethiol-lyase (deaminating) | H2O + Selenomethionine <=> NH3 + 2-Oxobutyrate + Methaneselenol | cytosol | 4.4.1.11 | HFBJIN_01355 or HFBJIN_01360 or HFBJIN_03310 or HFBJIN_03375 or HFBJIN_03410 or HFBJIN_04290 or HFBJIN_18215 | -
rxn14359_c0: L-methionine methanethiol-lyase | L-Methionine <=> MTTL + 2-Aminobut-2-enoate | cytosol | 4.4.1.11 | HFBJIN_01355 or HFBJIN_01360 or HFBJIN_03310 or HFBJIN_03375 or HFBJIN_03410 or HFBJIN_04290 or HFBJIN_18215 | -
rxn14167_c0: 2-Aminobut-2-enoate aminohydrolase (spontaneous) | H2O + 2-Aminobut-2-enoate => NH3 + 2-Oxobutyrate | cytosol | 4.4.1.2 | HFBJIN_01355 or HFBJIN_01360 or HFBJIN_03310 or HFBJIN_03375 or HFBJIN_03410 or HFBJIN_04290 or HFBJIN_18215 | -

Genes: HFBJIN_01355, HFBJIN_01360, HFBJIN_03310, HFBJIN_03375, HFBJIN_03410, HFBJIN_04290, HFBJIN_18215